One subsystem of M14_S347.asm1 (Gibbons-Lab/2023_cdiff_venturelli), a genome-scale metabolic model of an organism or community that the file does not name: 28 reactions.
The model file names no subsystems; reactions are grouped by the subsystem or pathway that their identifiers have in BiGG, VMH, KEGG or MetaCyc, so a group may be only a fragment of its pathway.

reaction | equation | compartment | EC | gene rule | PMID
Meso-2,6-Diaminoheptanedioate transport via diffusion (extracellular to periplasm) | Meso-2,6-Diaminoheptanedioate [extracellular space] <=> Meso-2,6-Diaminoheptanedioate [periplasm] | several | - | - | -
4-aminobutyrate transport via diffusion (extracellular to periplasm) | 4-Aminobutanoate [extracellular space] <=> 4-Aminobutanoate [periplasm] | several | - | - | -
AEP transport via diffusion extracellular to periplasm | 2-Aminoethylphosphonate [extracellular space] <=> 2-Aminoethylphosphonate [periplasm] | several | - | - | -
Agmatine transport via diffusion (extracellular to periplasm) | Agmatine [extracellular space] <=> Agmatine [periplasm] | several | - | - | -
D-alanyl-D-alanine (DalaDala) transport via diffusion (extracellular to periplasm) | D-Alanyl-D-alanine [extracellular space] <=> D-Alanyl-D-alanine [periplasm] | several | - | - | -
L-alanine transport via diffusion (extracellular to periplasm) | L-Alanine [extracellular space] <=> L-Alanine [periplasm] | several | - | - | -
GlcNAc-anhMurNAc transport via diffusion (extracellular to periplasm) | N-Acetyl-D-glucosamine(anhydrous)N-Acetylmuramic acid [extracellular space] <=> N-Acetyl-D-glucosamine(anhydrous)N-Acetylmuramic acid [periplasm] | several | - | - | -
L-aspartate transport via diffusion (extracellular to periplasm) | L-Aspartate [extracellular space] <=> L-Aspartate [periplasm] | several | - | - | -
Choline transport via diffusion (extracellular to periplasm) | Choline [extracellular space] <=> Choline [periplasm] | several | - | - | -
CO2 transport via diffusion (extracellular to periplasm) | CO2 [extracellular space] <=> CO2 [periplasm] | several | - | none (spontaneous) | -
L-cysteine transport via diffusion (extracellular to periplasm) | L-Cysteine [extracellular space] <=> L-Cysteine [periplasm] | several | - | - | -
D-Alanine transport via diffusion (extracellular to periplasm) | D-Alanine [extracellular space] <=> D-Alanine [periplasm] | several | - | - | -
Iron (II) transport via diffusion (extracellular to periplasm) | Fe2+ [extracellular space] <=> Fe2+ [periplasm] | several | - | - | -
Glycero-3-phosphoethanolamine transport via diffusion (extracellular to periplasm) | Sn-Glycero-3-phosphoethanolamine [extracellular space] <=> Sn-Glycero-3-phosphoethanolamine [periplasm] | several | - | - | -
Glycerophoglycerol transport via diffusion (extracellular to periplasm) | Glycerophosphoglycerol [extracellular space] <=> Glycerophosphoglycerol [periplasm] | several | - | - | -
Glycine betaine transport via diffusion (extracellular to periplasm) | Glycine betaine [extracellular space] <=> Glycine betaine [periplasm] | several | - | - | -
Glutathione transport via diffusion (extracellular to periplasm) | Reduced glutathione [extracellular space] <=> Reduced glutathione [periplasm] | several | - | - | -
H2O transport via diffusion (extracellular to periplasm) | H2O [extracellular space] <=> H2O [periplasm] | several | - | none (spontaneous) | -
Hypoxanthine transport via diffusion (extracellular to periplasm) | Hypoxanthine [extracellular space] <=> Hypoxanthine [periplasm] | several | - | - | -
2-O-alpha-mannosyl-D-glycerate transport via diffusion (extracellular to periplasm) | 2(alpha-D-Mannosyl)-D-glycerate [extracellular space] <=> 2(alpha-D-Mannosyl)-D-glycerate [periplasm] | several | - | - | -
L-methionine transport via diffusion (extracellular to periplasm) | L-Methionine [extracellular space] <=> L-Methionine [periplasm] | several | - | - | -
Nitrious oxide transport via diffusion (extracellular to periplasm) | Nitrous oxide [extracellular space] <=> Nitrous oxide [periplasm] | several | - | - | -
Ammonia transport via diffusion (extracellular to periplasm) | Ammonium [extracellular space] <=> Ammonium [periplasm] | several | - | none (spontaneous) | -
Nitrite transport via diffusion (extracellular to periplasm) | Nitrite [extracellular space] <=> Nitrite [periplasm] | several | - | - | -
Oxygen transport via diffusion (extracellular to periplasm) | O2 [extracellular space] <=> O2 [periplasm] | several | - | none (spontaneous) | -
Putrescine transport via diffusion (extracellular to periplasm) | Putrescine [extracellular space] <=> Putrescine [periplasm] | several | - | - | -
Selenate transport via diffusion (extracellular to periplasm) | Selenate [extracellular space] <=> Selenate [periplasm] | several | - | - | -
Copper (Cu+1) transport via diffusion (extracellular to periplasm) | Cu+ [extracellular space] <=> Cu+ [periplasm] | several | - | - | -

Subsystem: Transport, Outer Membrane Porin